One subsystem of AGORA2 Staphylococcus aureus M1167, a genome-scale metabolic model of Staphylococcus aureus M1167, version 2.01: 6 reactions and 6 genes.

- D-Fructose 1-phosphate <=> Dihydroxyacetone phosphate + D-Glyceraldehyde in the cytosol. D-Fructose 1-Phosphate D-Glyceraldehyde-3-Phosphate-Lyase (EC 4.1.2.13), encoded by U5W_RS14390.
- ATP + D-Mannose => ADP + H+ + D-Mannose 6-phosphate in the cytosol. Hexokinase (D-Mannose:ATP) (EC 2.7.1.1, 2.7.1.7), no gene assigned.
- D-Mannose 6-phosphate <=> D-Fructose 6-phosphate in the cytosol. Mannose-6-Phosphate Isomerase (EC 5.3.1.8), encoded by U5W_RS16920 or U5W_RS14480.
- D-Mannitol 1-phosphate + NAD+ <=> D-Fructose 6-phosphate + H+ + NADH in the cytosol. mannitol-1-phosphate 5-dehydrogenase (EC 1.1.1.17), encoded by U5W_RS14535.
- D-Mannose 1-phosphate <=> D-Mannose 6-phosphate in the cytosol. Phosphomannomutase (EC 5.4.2.8), encoded by U5W_RS16175.
- ATP + D-Fructose => ADP + D-Fructose 6-phosphate + H+ in the cytosol. Hexokinase (D-Fructose:ATP) (EC 2.7.1.1, 2.7.1.4), encoded by U5W_RS13945.

Subsystem: Fructose and mannose metabolism